De Novo Triacylglycerol Biosynthesis TG(i-21:0/i-20:0/19:0) (SMP0041470, PW042374)

Organism: Homo sapiens
Category: Metabolite Pathway / Metabolic

Summary
A triglyceride (TG, triacylglycerol, TAG, or triacylglyceride) is an ester derived from glycerol and three fatty acids. Triglycerides are the main constituents of body fat in humans and other animals, as well as vegetable fat. They are also present in the blood to enable the bidirectional transference of adipose fat and blood glucose from the liver, and are a major component of human skin oils. (Wikipedia) De novo biosynthesis of triglycerides is also known as the phosphatidic acid pathway, and it is mainly associated with the liver and adipose tissue. All membrane-localized enzymes are coloured dark green in the image. First, dihydroxyacetone phosphate (or glycerone phosphate) from glycolysis is used by the cytosolic enzyme glycerol-3-phosphate dehydrogenase [NAD(+)] to synthesize sn-glycerol 3-phosphate. Second, the mitochondrial outer membrane enzyme glycerol-3-phosphate acyltransferase esterifies an acyl-group to the sn-1 position of sn-glycerol 3-phosphate to form 1-acyl-sn-glycerol 3-phosphate (lysophosphatidic acid or LPA). The next three steps are localized to the endoplasmic reticulum membrane. The enzyme 1-acyl-sn-glycerol-3-phosphate acyltransferase converts LPA into phosphatidic acid (1,2-diacyl-sn-glycerol 3-phosphate) by esterifying an acyl-group to the sn-2 position of the glycerol backbone. Next, magnesium-dependent phosphatidate phosphatase catalyzes the conversion of phosphatidic acid into diacylglycerol. Last, the enzyme diacylglycerol O-acyltransferase synthesizes triacylglycerol from diacylglycerol and a fatty acyl-CoA.

Reactions and transport
1. NADH + Dihydroxyacetone phosphate + Hydrogen Ion => NAD + Glycerol 3-phosphate; enzyme: Glycerol-3-phosphate dehydrogenase [NAD(+)], cytoplasmic (GPD1)
2. Isoheneicosanoyl-CoA + Glycerol 3-phosphate => Coenzyme A + LPA(i-21:0/0:0); enzyme: Glycerol-3-phosphate acyltransferase 1, mitochondrial (GPAM)
3. LPA(i-21:0/0:0) + Isoeicosanoyl-CoA => Coenzyme A + PA(i-21:0/i-20:0); enzyme: 1-acyl-sn-glycerol-3-phosphate acyltransferase alpha (AGPAT1)
4. Water + PA(i-21:0/i-20:0) => DG(i-21:0/i-20:0/0:0) + Phosphate; enzyme: Phosphatidate phosphatase LPIN1 (LPIN1)
5. Nonadecanoyl-CoA + DG(i-21:0/i-20:0/0:0) => Coenzyme A + TG(i-21:0/i-20:0/19:0); enzyme: Diacylglycerol O-acyltransferase 1 (DGAT1)

Linked pathways
Glycolysis via Dihydroxyacetone phosphate

Proteins
Glycerol-3-phosphate acyltransferase 1, mitochondrial (GPAM, Q9HCL2); Glycerol-3-phosphate dehydrogenase [NAD(+)], cytoplasmic (GPD1, P21695); 1-acyl-sn-glycerol-3-phosphate acyltransferase alpha (AGPAT1, Q99943); Diacylglycerol O-acyltransferase 1 (DGAT1, O75907); Phosphatidate phosphatase LPIN1 (LPIN1, Q14693)

Metabolites
Coenzyme A; DG(i-21:0/i-20:0/0:0); Dihydroxyacetone phosphate; Glycerol 3-phosphate; Hydrogen Ion; Isoeicosanoyl-CoA; Isoheneicosanoyl-CoA; LPA(i-21:0/0:0); NAD; NADH; Nonadecanoyl-CoA; PA(i-21:0/i-20:0); Phosphate; TG(i-21:0/i-20:0/19:0); Water

References
PMID 18238778, PMID 21873652, PMID 16214399, PMID 8944226, PMID 24549054, PMID 7772607, PMID 14702039, PMID 17974005